Cardiolipin Biosynthesis CL(10:0/12:0/13:0/i-18:0) (SMP0176487, PW178179)

Organism: Homo sapiens
Category: Metabolic

Summary:
Cardiolipin (CL) is an important component of the inner mitochondrial membrane where it constitutes about 20% of the total lipid composition. It is essential for the optimal function of numerous enzymes that are involved in mitochondrial energy metabolism (Wikipedia). Cardiolipin biosynthesis occurs mainly in the mitochondria, but there also exists an alternative synthesis route for CDP-diacylglycerol that takes place in the endoplasmic reticulum. This second route may supplement this pathway. All membrane-localized enzymes are coloured dark green in the image. First, dihydroxyacetone phosphate (or glycerone phosphate) from glycolysis is used by the cytosolic enzyme glycerol-3-phosphate dehydrogenase [NAD(+)] to synthesize sn-glycerol 3-phosphate. Second, the mitochondrial outer membrane enzyme glycerol-3-phosphate acyltransferase esterifies an acyl-group to the sn-1 position of sn-glycerol 3-phosphate to form 1-acyl-sn-glycerol 3-phosphate (lysophosphatidic acid or LPA). Third, the enzyme 1-acyl-sn-glycerol-3-phosphate acyltransferase converts LPA into phosphatidic acid (PA or 1,2-diacyl-sn-glycerol 3-phosphate) by esterifying an acyl-group to the sn-2 position of the glycerol backbone. PA is then transferred to the inner mitochondrial membrane to continue cardiolipin synthesis. Fourth, magnesium-dependent phosphatidate cytidylyltransferase catalyzes the conversion of PA into CDP-diacylglycerol. Fifth, CDP-diacylglycerol--glycerol-3-phosphate 3-phosphatidyltransferase synthesizes phosphatidylglycerophosphate (PGP). Sixth, phosphatidylglycerophosphatase and protein-tyrosine phosphatase dephosphorylates PGP to form phosphatidylglycerol (PG). Last, cardiolipin synthase catalyzes the synthesis of cardiolipin by transferring a phosphatidyl group from a second CDP-diacylglycerol to PG. It requires a divalent metal cation cofactor.

Reactions among these elements:
1. Dihydroxyacetone phosphate + NADH => Glycerol 3-phosphate + NAD; catalysed by Glycerol-3-phosphate dehydrogenase [NAD(+)], cytoplasmic (GPD1)
2. Decanoyl-CoA + Glycerol 3-phosphate => Coenzyme A + LysoPA(10:0/0:0); catalysed by Glycerol-3-phosphate acyltransferase (GPAM), glycerol-3-phosphate acyltransferase
3. LysoPA(10:0/0:0) + Lauroyl-CoA => Coenzyme A + PA(10:0/12:0); catalysed by 1-Acyl-sn-glycerol-3-phosphate acyltransferase epsilon

Proteins:
Glycerol-3-phosphate dehydrogenase [NAD(+)], cytoplasmic (GPD1, P21695); 1-Acyl-sn-glycerol-3-phosphate acyltransferase epsilon (AGPAT5, Q9NUQ2); Phosphatidate cytidylyltransferase 2 (CDS2, O95674); CDP-diacylglycerol--glycerol-3-phosphate 3-phosphatidyltransferase, mitochondrial (PGS1, Q32NB8); Phosphatidylglycerophosphatase and protein-tyrosine phosphatase 1 (PTPMT1, Q8WUK0); Cardiolipin synthase (CRLS1, Q9UJA2); Glycerol-3-phosphate acyltransferase

Genes in the diagram:
GPAM

Metabolites:
CDP-DG(10:0/12:0); Coenzyme A; Cytidine monophosphate; Cytidine triphosphate; Decanoyl-CoA; Dihydroxyacetone phosphate; Glycerol 3-phosphate; Hydrogen Ion; Lauroyl-CoA; LysoPA(10:0/0:0); NAD; NADH; PA(10:0/12:0); PG(16:0/16:0); PGP(10:0/12:0); Phosphate; Pyrophosphate; Water

References:
PMID 16678169, PMID 21173190, PMID 22409430, PMID 18238778, PMID 24549054, PMID 7772607, PMID 14702039, PMID 17974005